One subsystem of F2R14 (sirno/niche_expansion_data), a genome-scale metabolic model of an organism or community that the file does not name: 6 reactions and 8 genes.
The model file names no subsystems; reactions are grouped by the subsystem or pathway that their identifiers have in BiGG, VMH, KEGG or MetaCyc, so a group may be only a fragment of its pathway.

reaction | equation | compartment | EC | gene rule | PMID
Isocitrate lyase | Isocitrate => Glyoxylate + Succinate | cytosol | 4.1.3.1 | SEED_fig_6666666_304703_peg_3194 | -
Malate synthase | Acetyl-CoA + Glyoxylate + H2O => CoA + H+ + L-Malate | cytosol | 2.3.3.9 | SEED_fig_6666666_304703_peg_1515 | -
Malic enzyme (NADP) | L-Malate + NADP+ => CO2 + NADPH + Pyruvate | cytosol | 1.1.1.40 | SEED_fig_6666666_304703_peg_187 or SEED_fig_6666666_304703_peg_3874 | -
Inorganic diphosphatase | H2O + Diphosphate => H+ + 2 Phosphate | cytosol | 3.6.1.1 | SEED_fig_6666666_304703_peg_1581 or SEED_fig_6666666_304703_peg_3310 or SEED_fig_6666666_304703_peg_3783 | -
Inorganic triphosphatase | H2O + Inorganic triphosphate => H+ + Phosphate + Diphosphate | cytosol | 3.6.1.25 | SEED_fig_6666666_304703_peg_1581 or SEED_fig_6666666_304703_peg_3310 | -
Phosphoenolpyruvate carboxykinase | ATP + Oxaloacetate => ADP + CO2 + Phosphoenolpyruvate | cytosol | 4.1.1.49 | SEED_fig_6666666_304703_peg_2066 | -

Subsystem: Anaplerotic Reactions